53346.53 (emmamglass/PATHGENN): Ubiquinone and other terpenoid-quinone biosynthesis
Organism: Enterococcus mundtii
25 reactions and 21 genes.
The model file names no subsystems; reactions are grouped by the subsystem or pathway that their identifiers have in BiGG, VMH, KEGG or MetaCyc, so a group may be only a fragment of its pathway.
Gene identifiers with a prefix, such as eke:EK0264_10715, appear to be sequence matches in KEGG and can belong to other species.

1. R05614, EC 2.1.1.64
   S-Adenosyl-L-methionine + 2-Octaprenyl-3-methyl-5-hydroxy-6-methoxy-1,4-benzoquinone <-> S-Adenosyl-homocysteine + Ubiquinone-8 + 3 H+  (cytosol)
   Genes: eke:EK0264_10715 or deh:cbdbA631 or asx:CDL62_03125

2. S-Adenosyl-L-Methionine:3-(All-Trans-Octaprenyl)Benzene-1,2-Diol 2-O-Methyltransferase, EC 2.1.1.222
   2-Octaprenyl-6-hydroxyphenol + S-Adenosyl-L-methionine <-> 2-Octaprenyl-6-methoxyphenol + S-Adenosyl-homocysteine + H+  (cytosol)
   Genes: eke:EK0264_10715 or deh:cbdbA631 or asx:CDL62_03125

3. S-Adenosyl-L-Methionine:3-Polyprenylcatechol 1-O-Methyltransferase;, EC 2.1.1.-, 2.1.1.222
   3-Polyprenylcatechol + S-Adenosyl-L-methionine <-> 2-Polyprenyl-6-methoxyphenol + S-Adenosyl-homocysteine + H+  (cytosol)
   Genes: eke:EK0264_10715 or deh:cbdbA631 or asx:CDL62_03125

4. R08781, EC 2.1.1.114, 2.1.1.64
   2-Polyprenyl-3-methyl-5-hydroxy-6-methoxy-1,4-benzoquinone + S-Adenosyl-L-methionine <-> Q + S-Adenosyl-homocysteine  (cytosol)
   Genes: eke:EK0264_10715 or deh:cbdbA631 or asx:CDL62_03125

5. R08774, EC 2.1.1.201
   2-Polyprenyl-6-methoxy-1,4-benzoquinone + S-Adenosyl-L-methionine <-> 2-Polyprenyl-3-methyl-6-methoxy-1,4-benzoquinone + S-Adenosyl-homocysteine + H+  (cytosol)
   Genes: efc:EFAU004_02307 or mev:Metev_0759

6. S-Adenosyl-L-Methione:Demethylmenaquinone Methyltransferase, EC 2.1.1.163
   2dmmq7 + S-Adenosyl-L-methionine <-> S-Adenosyl-homocysteine + H+ + mql7  (cytosol)
   Genes: efc:EFAU004_02307 or mev:Metev_0759

7. S-adenosyl-L-methione:demethylmenaquinol methyltransferase, EC 2.1.1.163
   Demethylmenaquinol + S-Adenosyl-L-methionine <-> S-Adenosyl-homocysteine + H+ + Menaquinol  (cytosol)
   Genes: efc:EFAU004_02307 or mev:Metev_0759

8. Nadh:Menaquinone Oxidoreductase, EC 1.6.5.2
   mql7 + NADH + H+ <-> Menaquinol + NAD  (cytosol)
   Genes: emu:EMQU_2779 or cvi:CV_0290 or dgi:Desgi_2643 or pbv:AR543_09975

9. 4-Hydroxybenzoyl-CoA hydrolase, EC 3.1.2.23
   4-Hydroxybenzoyl-CoA + H2O -> 4-Hydroxybenzoate + CoA + H+  (cytosol)
   Genes: pcq:PcP3B5_17220

10. chorismate pyruvate-lyase (4-hydroxybenzoate-forming), EC 4.1.3.40
   Pyruvate + 4-Hydroxybenzoate -> Chorismate  (cytosol)

11. Menf, EC 5.4.4.2, 5.4.99.6
   Chorismate <-> Isochorismate  (cytosol)
   Genes: emu:EMQU_1439

12. Sephchc Synthase, EC 2.2.1.9
   Isochorismate + 2-Oxoglutarate + H+ -> 2-Succinyl-5-enolpyruvyl-6-hydroxy-3-cyclohexene-1-carboxylate + CO2  (cytosol)
   Genes: emu:EMQU_1438

13. 5-Enolpyruvoyl-6-Hydroxy-2-Succinylcyclohex-3-Ene-1-Carboxylate Pyruvate-Lyase [(1R,6R)-6-Hydroxy-2-Succinylcyclohexa-2,4-Diene-1-Carboxylate-Forming], EC 4.2.99.20
   2-Succinyl-5-enolpyruvyl-6-hydroxy-3-cyclohexene-1-carboxylate -> SHCHC + Pyruvate  (cytosol)
   Genes: emu:EMQU_1437

14. (1R,6R)-6-hydroxy-2-succinylcyclohexa-2,4-diene-1-carboxylate hydrolyase (2-succinylbenzoate-forming), EC 4.2.1.113
   SHCHC -> H2O + Succinylbenzoate  (cytosol)
   Genes: emu:EMQU_1436

15. O-Succinylbenzoate:CoA ligase (AMP-forming), EC 6.2.1.26
   Succinylbenzoate + ATP + CoA -> Succinylbenzoyl-CoA + PPi + AMP + H+  (cytosol)
   Genes: emu:EMQU_1440

16. Naphthoate Synthase, EC 4.1.3.36
   Succinylbenzoyl-CoA + H+ <-> H2O + 1,4-Dihydroxy-2-naphthoyl-CoA  (cytosol)
   Genes: emu:EMQU_1441

17. 1,4-dihydroxy-2-naphthoyl-CoA hydrolase, EC 3.1.2.28
   1,4-Dihydroxy-2-naphthoyl-CoA + H2O -> CoA + 1-4-Dihydroxy-2-naphthoate + H+  (cytosol)
   Genes: emu:EMQU_1451

18. rxn04673, EC 2.5.1.-
   Phytyl diphosphate + 1-4-Dihydroxy-2-naphthoate -> Demethylphylloquinone + CO2 + PPi + 2 H+  (cytosol)
   Genes: emu:EMQU_2846

19. rxn04674, EC 2.1.1.163
   Demethylphylloquinone + S-Adenosyl-L-methionine -> Vitamin K1 + S-Adenosyl-homocysteine + H+  (cytosol)
   Genes: efc:EFAU004_02307 or mev:Metev_0759

20. Tyrosine Transaminase, EC 2.6.1.1, 2.6.1.5, 2.6.1.57
   L-Tyrosine + 2-Oxoglutarate <-> p-hydroxyphenylpyruvate + L-Glutamate  (cytosol)
   Genes: mdv:C5Q96_00430

21. R07502, EC 5.5.1.24
   2,3-Dimethyl-5-phytylquinol -> gamma-Tocopherol  (cytosol)
   Genes: emu:EMQU_0164

22. S-adenosyl-L-methionine:gamma-tocopherol 5-O-methyltransferase, EC 2.1.1.95
   S-Adenosyl-L-methionine + gamma-Tocopherol -> Vitamin E + S-Adenosyl-homocysteine + H+  (cytosol)
   Genes: rul:UC8_29360

23. R07503
   2-Methyl-6-phytylquinol -> delta-Tocopherol  (cytosol)
   Genes: emu:EMQU_0164

24. RXN-2562, EC 2.1.1.95
   S-Adenosyl-L-methionine + delta-Tocopherol -> beta-Tocopherol + S-Adenosyl-homocysteine + H+  (cytosol)
   Genes: rul:UC8_29360

25. rxn03397_c, EC 2.1.1.201
   2-Octaprenyl-6-methoxy-1,4-benzoquinone + S-Adenosyl-L-methionine -> 2-Octaprenyl-3-methyl-6-methoxy-1,4-benzoquinone + S-Adenosyl-homocysteine + H+  (cytosol)
   Genes: efc:EFAU004_02307 or mev:Metev_0759

Genes: eke:EK0264_10715, deh:cbdbA631, asx:CDL62_03125, emu:EMQU_1451, emu:EMQU_2779, cvi:CV_0290, dgi:Desgi_2643, pbv:AR543_09975, emu:EMQU_1441, emu:EMQU_1440, pcq:PcP3B5_17220, emu:EMQU_1438, mdv:C5Q96_00430, emu:EMQU_0164, rul:UC8_29360, emu:EMQU_1437, efc:EFAU004_02307, mev:Metev_0759, emu:EMQU_1439, emu:EMQU_1436, emu:EMQU_2846